One subsystem of 1950536.0 (lanl/friendlyNets), a genome-scale metabolic model of Bacteroidales bacterium UBA4070: 21 reactions and 29 genes.
The model file names no subsystems; reactions are grouped by the subsystem or pathway that their identifiers have in BiGG, VMH, KEGG or MetaCyc, so a group may be only a fragment of its pathway.

- ATP + L-Aspartate <=> 4-Phospho-L-aspartate + ADP in the cytosol. ATP:L-aspartate 4-phosphotransferase (EC 2.7.2.4), encoded by MDA3821410.1 or MDA3822485.1.
- NADPH + H+ + 4-Phospho-L-aspartate => NADP + Phosphate + L-Aspartate4-semialdehyde in the cytosol. L-Aspartate-4-semialdehyde:NADP+ oxidoreductase (phosphorylating) (EC 1.2.1.11), encoded by MDA3821473.1 or MDA3822846.1.
- phosphoserine + H2O => Phosphate + L-Serine in the cytosol. O-phospho-L-serine phosphohydrolase (EC 3.1.3.3), encoded by MDA3823340.1.
- L-Serine => NH3 + Pyruvate in the cytosol. L-serine ammonia-lyase (EC 4.2.1.13, 4.3.1.17, 4.3.1.19), encoded by MDA3823943.1 and MDA3823943.1.
- H2O + Glycine + 5-10-Methylenetetrahydrofolate <=> Tetrahydrofolate + L-Serine in the cytosol. 5,10-Methylenetetrahydrofolate:glycine hydroxymethyltransferase (EC 2.1.2.1), encoded by MDA3821436.1 or MDA3824309.1 or MDA3821913.1.
- L-Serine + Indoleglycerol phosphate => H2O + L-Tryptophan + Glyceraldehyde3-phosphate in the cytosol. L-serine hydro-lyase [adding 1-C-(indol-3-yl)glycerol 3-phosphate; L-tryptophan and glyceraldehyde-3-phosphate-forming] (EC 4.2.1.20), encoded by MDA3823157.1 and MDA3823156.1.
- L-Serine + Homocysteine => (2R)-2-azaniumyl-4-{[(2R)-2-azaniumyl-2-carboxylatoethyl]sulfanyl}butanoate + H2O in the cytosol. L-serine hydro-lyase (adding homocysteine; L-cystathionine-forming) (EC 4.2.1.22), no gene assigned.
- H2O + (2R)-2-azaniumyl-4-{[(2R)-2-azaniumyl-2-carboxylatoethyl]sulfanyl}butanoate => NH3 + L-Cysteine + 2-Oxobutyrate in the cytosol. CYSTAGLY-RXN, no gene assigned.
- Tetrahydrofolate + S-Aminomethyldihydrolipoylprotein => NH3 + 5-10-Methylenetetrahydrofolate + Dihydrolipolprotein in the cytosol. S-aminomethyldihydrolipoylprotein:(6S)-tetrahydrofolate aminomethyltransferase (ammonia-forming) (EC 2.1.2.10), encoded by MDA3822613.1.
- Dihydrolipolprotein + NAD <=> Lipoylprotein + NADH + H+ in the cytosol. dihydrolipoylprotein:NAD+ oxidoreductase (EC 1.8.1.4), encoded by MDA3822126.1.
- Glycine + H+ + Lipoylprotein => S-Aminomethyldihydrolipoylprotein + CO2 in the cytosol. glycine:lipoylprotein oxidoreductase (decarboxylating and acceptor-aminomethylating) (EC 1.4.4.2), encoded by MDA3821599.1 or MDA3823447.1 or MDA3823714.1.
- O-Phospho-L-homoserine + H2O => Phosphate + L-Threonine in the cytosol. O-phospho-L-homoserine phosphate-lyase (adding water;L-threonine-forming) (EC 4.2.3.1, 4.2.99.2), encoded by MDA3823918.1.
- NAD + L-Threonine <=> L-2-Amino-acetoacetate + NADH + H+ in the cytosol. L-Threonine:NAD+ oxidoreductase (EC 1.1.1.103), encoded by MDA3821747.1.
- L-Threonine <=> Glycine + Acetaldehyde in the cytosol. L-threonine acetaldehyde-lyase (glycine-forming) (EC 4.1.2.5), encoded by MDA3821038.1.
- L-Allothreonine <=> Glycine + Acetaldehyde in the cytosol. L-Allothreonine acetaldehyde-lyase (EC 4.1.2.48, 4.1.2.49, 4.1.2.5), encoded by MDA3821038.1.
- Acetyl-CoA + Glycine => CoA + L-2-Amino-acetoacetate in the cytosol. Acetyl-CoA:glycine C-acetyltransferase (EC 2.3.1.29), encoded by MDA3821746.1.
- Glycine + H+ + Succinyl-CoA => CoA + CO2 + 5-Aminolevulinate in the cytosol. Succinyl-CoA:glycine C-succinyl-transferase(decarboxylating) (EC 2.3.1.37), no gene assigned.
- NAD + 3-Phosphoglycerate <=> 3-Phosphonooxypyruvate + NADH + H+ in the cytosol. 3-Phospho-D-glycerate:NAD+ 2-oxidoreductase (EC 1.1.1.95), encoded by MDA3823120.1 or MDA3823592.1.
- 2-Oxoglutarate + phosphoserine <=> L-Glutamate + 3-Phosphonooxypyruvate in the cytosol. 3-Phosphoserine:2-oxoglutarate aminotransferase (EC 2.6.1.52), encoded by MDA3823593.1.
- Cystathionine + H2O => NH3 + L-Cysteine + 2-Oxobutyrate in the cytosol. L-cystathionine cysteine-lyase (deaminating; 2-oxobutanoate-forming) (EC 4.4.1.1), encoded by MDA3823041.1.
- NAD + Choline <=> Betaine aldehyde + NADH + H+ in the cytosol. choline dehydrogenase (EC 1.1.1.1), encoded by MDA3821900.1 or MDA3821302.1 or MDA3823332.1 or MDA3824282.1 or MDA3822232.1.

Genes: MDA3823943.1, MDA3822126.1, MDA3821410.1, MDA3822485.1, MDA3821436.1, MDA3824309.1, MDA3821913.1, MDA3821473.1, MDA3822846.1, MDA3823340.1, MDA3823918.1, MDA3821599.1, MDA3823447.1, MDA3823714.1, MDA3823120.1, MDA3823592.1, MDA3822613.1, MDA3821747.1, MDA3823041.1, MDA3821038.1, MDA3821900.1, MDA3821302.1, MDA3823332.1, MDA3824282.1, MDA3822232.1, MDA3823157.1, MDA3823156.1, MDA3821746.1, MDA3823593.1

Subsystem: Glycine, serine and threonine metabolism